Cardiolipin Biosynthesis CL(8:0/17:0/i-20:0/21:0) (SMP0664683)

Organism: Rattus norvegicus
Category: Metabolite Pathway / Metabolic
Propagated by homology from SMP0224173

Summary:
Cardiolipin (CL) is an important component of the inner mitochondrial membrane where it constitutes about 20% of the total lipid composition. It is essential for the optimal function of numerous enzymes that are involved in mitochondrial energy metabolism (Wikipedia). Cardiolipin biosynthesis occurs mainly in the mitochondria, but there also exists an alternative synthesis route for CDP-diacylglycerol that takes place in the endoplasmic reticulum. This second route may supplement this pathway. All membrane-localized enzymes are coloured dark green in the image. First, dihydroxyacetone phosphate (or glycerone phosphate) from glycolysis is used by the cytosolic enzyme glycerol-3-phosphate dehydrogenase [NAD(+)] to synthesize sn-glycerol 3-phosphate. Second, the mitochondrial outer membrane enzyme glycerol-3-phosphate acyltransferase esterifies an acyl-group to the sn-1 position of sn-glycerol 3-phosphate to form 1-acyl-sn-glycerol 3-phosphate (lysophosphatidic acid or LPA). Third, the enzyme 1-acyl-sn-glycerol-3-phosphate acyltransferase converts LPA into phosphatidic acid (PA or 1,2-diacyl-sn-glycerol 3-phosphate) by esterifying an acyl-group to the sn-2 position of the glycerol backbone. PA is then transferred to the inner mitochondrial membrane to continue cardiolipin synthesis. Fourth, magnesium-dependent phosphatidate cytidylyltransferase catalyzes the conversion of PA into CDP-diacylglycerol. Fifth, CDP-diacylglycerol--glycerol-3-phosphate 3-phosphatidyltransferase synthesizes phosphatidylglycerophosphate (PGP). Sixth, phosphatidylglycerophosphatase and protein-tyrosine phosphatase dephosphorylates PGP to form phosphatidylglycerol (PG). Last, cardiolipin synthase catalyzes the synthesis of cardiolipin by transferring a phosphatidyl group from a second CDP-diacylglycerol to PG. It requires a divalent metal cation cofactor.

References:
PMID 15057822, PMID 22673903, PMID 15489334, PMID 15632090